Galactose metabolism in Gardnerella vaginalis JCP7275
Subsystem of 1261057.4 (emmamglass/Gardnerella_Pangenome), a genome-scale metabolic model of Gardnerella vaginalis JCP7275. It holds 16 reactions and 15 genes.
The model file names no subsystems; reactions are grouped by the subsystem or pathway that their identifiers have in BiGG, VMH, KEGG or MetaCyc, so a group may be only a fragment of its pathway.
The model names genes by KEGG entries, such as gvg:HMPREF0421_20100. These are probably homologs, not this organism's own genes.

1. Galactan Galactohydrolase, EC 3.2.1.145, 3.2.1.23
   H2O => beta D-Galactose  (cytosol)
   Genes: gvg:HMPREF0421_20100 or arh:AHiyo8_44430 or alus:STSP2_02529

2. Lactose galactohydrolase, EC 3.2.1.108
   beta-Lactose + H2O <=> beta D-Galactose + ALPHA-D-GLUCOSE  (cytosol)
   Genes: gvg:HMPREF0421_20100 or alus:STSP2_02529

3. Sucrose Alpha-Glucohydrolase, EC 3.2.1.10, 3.2.1.20, 3.2.1.26
   Sucrose + H2O <=> D-Fructose + ALPHA-D-GLUCOSE  (cytosol)
   Genes: ane:AN27039_2097 or gvg:HMPREF0421_20204 or bfr:BF1397

4. Melibiose Galactohydrolase, EC 3.2.1.22
   Melibiose + H2O <=> alpha-D-Galactose + ALPHA-D-GLUCOSE  (cytosol)
   Genes: bcor:BCOR_0138

5. R06070, EC 3.2.1.-, 3.2.1.22
   Melitose + H2O <=> Sucrose + alpha-D-Galactose  (cytosol)
   Genes: bcor:BCOR_0138

6. R03634, EC 3.2.1.22
   Stachyose + H2O <=> Melitose + alpha-D-Galactose  (cytosol)
   Genes: bcor:BCOR_0138

7. 4-epimerase, EC 5.1.3.2
   UDP-glucose <=> UDP-galactose  (cytosol)
   Genes: con:TQ29_09885 or gvg:HMPREF0421_21174

8. UDPglucose:alpha-D-galactose-1-phosphate uridylyltransferase, EC 2.7.7.12
   UDP-glucose + D-Galactose 1-phosphate <=> UDP-galactose + Glucose-1-phosphate  (cytosol)
   Genes: gvg:HMPREF0421_21097 or gvg:HMPREF0421_21183

9. UDP-D-galactopyranose furanomutase, EC 5.4.99.9
   UDP-galactose <=> UDP-D-galacto-1,4-furanose  (cytosol)
   Genes: gvg:HMPREF0421_20414 or clz:BIU88_00895

10. Manninotriose Galactohydrolase, EC 3.2.1.22
   Manninotriose + H2O <=> Galactose + Melibiose  (cytosol)
   Genes: bcor:BCOR_0138

11. ATP:D-galactose 1-phosphotransferase, EC 2.7.1.6
   Galactose + ATP <=> D-Galactose 1-phosphate + ADP + H+  (cytosol)
   Genes: gvg:HMPREF0421_21182

12. Galactosylglycerol Galactohydrolase, EC 3.2.1.22
   Galactosylglycerol + H2O <=> Glycerol + Galactose  (cytosol)
   Genes: bcor:BCOR_0138

13. Melibiitol Galactohydrolase, EC 3.2.1.22
   Melibiitol + H2O <=> Sorbitol + Galactose  (cytosol)
   Genes: bcor:BCOR_0138

14. Epimelibiose Galactohydrolase, EC 3.2.1.22
   Epimelibiose + H2O <=> D-Mannose + Galactose  (cytosol)
   Genes: bcor:BCOR_0138

15. 3-O-Alpha-D-Galactosyl-1D-Myo-Inositol Galactohydrolase, EC 3.2.1.22
   Galactinol + H2O <=> Galactose + L-Inositol  (cytosol)
   Genes: bcor:BCOR_0138

16. Protein-N(pai)-phosphohistidine:sugar N(pai)-phosphotransferase, EC 2.7.1.69
   beta-Lactose + Protein N-pros-phosphohistidine <=> Lactose-6-phosphate + Protein histidine  (cytosol)
   Genes: erm:EYR00_14535

Genes: ane:AN27039_2097, gvg:HMPREF0421_20204, bfr:BF1397, gvg:HMPREF0421_21182, gvg:HMPREF0421_20100, arh:AHiyo8_44430, alus:STSP2_02529, gvg:HMPREF0421_21097, gvg:HMPREF0421_21183, gvg:HMPREF0421_20414, clz:BIU88_00895, con:TQ29_09885, gvg:HMPREF0421_21174, bcor:BCOR_0138, erm:EYR00_14535